AGORA2 Prevotella amnii CRIS 21A A: Valine, leucine, and isoleucine metabolism
Organism: Prevotella amnii CRIS 21A A
6 reactions and 2 genes.
Reactions are grouped by the subsystem they have in other AGORA2 strains.

1. Isoleucine Transaminase (ILETA), EC 2.6.1.42
   2-Oxoglutarate + L-isoleucine <-> 3-methyl-2-oxopentanoate + L-glutamate  (cytoplasm)
   Genes: HMPREF9018_RS00355
   Rhea 24804; KEGG R02199; MetaNetX MNXR96228

2. 2-oxoisovalerate dehydrogenase (acylating; 3-methyl-2-oxopentanoate) (OIVD3), EC 1.2.1.25
   3-methyl-2-oxopentanoate + CoA + NAD+ -> 2-methylbutanoyl-CoA(4-) + CO2 + NADH  (cytoplasm)
   MetaNetX MNXR79602

3. Leucine Transaminase (LEUTA), EC 2.6.1.42, 2.6.1.6, 2.6.1.67
   2-Oxoglutarate + L-leucine <-> 4-methyl-2-oxopentanoate + L-glutamate  (cytoplasm)
   Genes: HMPREF9018_RS00355
   Rhea 18324; KEGG R01090; MetaNetX MNXR96229

4. 2-oxoisovalerate dehydrogenase (acylating; 4-methyl-2-oxopentaoate) (OIVD1r), EC 1.2.1.25
   4-methyl-2-oxopentanoate + CoA + NAD+ <-> CO2 + Isovaleryl-CoA + NADH  (cytoplasm)
   MetaNetX MNXR3955

5. Valine Transaminase (VALTA), EC 2.6.1.42, 2.6.1.6
   2-Oxoglutarate + L-valine <-> 3-methyl-2-oxobutanoate + L-glutamate  (cytoplasm)
   Genes: HMPREF9018_RS00355
   KEGG R01214; MetaNetX MNXR96230

6. Methylmalonyl Coenzyme A Decarboxylase (MMCD), EC 4.1.1.9
   H+ + (S)-methylmalonyl-CoA(5-) -> CO2 + Propanoyl-CoA  (cytoplasm)
   Genes: HMPREF9018_RS08605
   MetaNetX MNXR74464